EMBL GEMs Paenibacillus alvei DSM 29: Transport, Inner Membrane
Organism: Paenibacillus alvei DSM 29
120 reactions and 55 genes.
The model file names no subsystems; reactions are grouped by the subsystem or pathway that their identifiers have in BiGG, VMH, KEGG or MetaCyc, so a group may be only a fragment of its pathway.

- 1,2-Diacyl-sn-glycerol (didodecanoyl, n-C12:0) [periplasm] => 1,2-Diacyl-sn-glycerol (didodecanoyl, n-C12:0) [cytosol]. 1,2 diacylglycerol transport via flipping (periplasm to cytoplasm, n-C12:0), no gene assigned.
- 1,2-Diacyl-sn-glycerol (ditetradecanoyl, n-C14:0) [periplasm] => 1,2-Diacyl-sn-glycerol (ditetradecanoyl, n-C14:0) [cytosol]. 1,2 diacylglycerol transport via flipping (periplasm to cytoplasm, n-C14:0), no gene assigned.
- 1,2-Diacyl-sn-glycerol (dihexadecanoyl, n-C16:0) [periplasm] => 1,2-Diacyl-sn-glycerol (dihexadecanoyl, n-C16:0) [cytosol]. 1,2 diacylglycerol transport via flipping (periplasm to cytoplasm, n-C16:0), no gene assigned.
- 1,2-Diacyl-sn-glycerol (dihexadec-9-enoyl, n-C16:1) [periplasm] => 1,2-Diacyl-sn-glycerol (dihexadec-9-enoyl, n-C16:1) [cytosol]. 1,2 diacylglycerol transport via flipping (periplasm to cytoplasm, n-C16:1), no gene assigned.
- 1,2-Diacyl-sn-glycerol (dioctadecanoyl, n-C18:0) [periplasm] => 1,2-Diacyl-sn-glycerol (dioctadecanoyl, n-C18:0) [cytosol]. 1,2 diacylglycerol transport via flipping (periplasm to cytoplasm, n-C18:0), no gene assigned.
- 1,2-Diacyl-sn-glycerol (dioctadec-11-enoyl, n-C18:1) [periplasm] => 1,2-Diacyl-sn-glycerol (dioctadec-11-enoyl, n-C18:1) [cytosol]. 1,2 diacylglycerol transport via flipping (periplasm to cytoplasm, n-C18:1), no gene assigned.
- 2-Acyl-sn-glycero-3-phosphoethanolamine (n-C12:0) [periplasm] => 2-Acyl-sn-glycero-3-phosphoethanolamine (n-C12:0) [cytosol]. 2-Acyl-sn-glycero-3-phosphoethanolamine (n-C12:0) transporter via facilitated diffusion (periplasm), no gene assigned.
- 2-Acyl-sn-glycero-3-phosphoethanolamine (n-C14:0) [periplasm] => 2-Acyl-sn-glycero-3-phosphoethanolamine (n-C14:0) [cytosol]. 2-Acyl-sn-glycero-3-phosphoethanolamine (n-C14:0) transporter via facilitated diffusion (periplasm), no gene assigned.
- 2-Acyl-sn-glycero-3-phosphoethanolamine (n-C14:1) [periplasm] => 2-Acyl-sn-glycero-3-phosphoethanolamine (n-C14:1) [cytosol]. 2-Acyl-sn-glycero-3-phosphoethanolamine (n-C14:1) transporter via facilitated diffusion (periplasm), no gene assigned.
- 2-Acyl-sn-glycero-3-phosphoethanolamine (n-C16:0) [periplasm] => 2-Acyl-sn-glycero-3-phosphoethanolamine (n-C16:0) [cytosol]. 2-Acyl-sn-glycero-3-phosphoethanolamine (n-C16:0) transporter via facilitated diffusion (periplasm), no gene assigned.
- 2-Acyl-sn-glycero-3-phosphoethanolamine (n-C16:1) [periplasm] => 2-Acyl-sn-glycero-3-phosphoethanolamine (n-C16:1) [cytosol]. 2-Acyl-sn-glycero-3-phosphoethanolamine (n-C16:1) transporter via facilitated diffusion (periplasm), no gene assigned.
- 2-Acyl-sn-glycero-3-phosphoethanolamine (n-C18:0) [periplasm] => 2-Acyl-sn-glycero-3-phosphoethanolamine (n-C18:0) [cytosol]. 2-Acyl-sn-glycero-3-phosphoethanolamine (n-C18:0) transporter via facilitated diffusion (periplasm), no gene assigned.
- 2-Acyl-sn-glycero-3-phosphoethanolamine (n-C18:1) [periplasm] => 2-Acyl-sn-glycero-3-phosphoethanolamine (n-C18:1) [cytosol]. 2-Acyl-sn-glycero-3-phosphoethanolamine (n-C18:1) transporter via facilitated diffusion (periplasm), no gene assigned.
- 2-Acyl-sn-glycero-3-phosphoglycerol (n-C12:0) [periplasm] => 2-Acyl-sn-glycero-3-phosphoglycerol (n-C12:0) [cytosol]. 2-Acyl-sn-glycero-3-phosphoglycerol (n-C12:0) transporter via facilitated diffusion (periplasm), no gene assigned.
- 2-Acyl-sn-glycero-3-phosphoglycerol (n-C14:0) [periplasm] => 2-Acyl-sn-glycero-3-phosphoglycerol (n-C14:0) [cytosol]. 2-Acyl-sn-glycero-3-phosphoglycerol (n-C14:0) transporter via facilitated diffusion (periplasm), no gene assigned.
- 2-Acyl-sn-glycero-3-phosphoglycerol (n-C16:0) [periplasm] => 2-Acyl-sn-glycero-3-phosphoglycerol (n-C16:0) [cytosol]. 2-Acyl-sn-glycero-3-phosphoglycerol (n-C16:0) transporter via facilitated diffusion (periplasm), no gene assigned.
- 2-Acyl-sn-glycero-3-phosphoglycerol (n-C16:1) [periplasm] => 2-Acyl-sn-glycero-3-phosphoglycerol (n-C16:1) [cytosol]. 2-Acyl-sn-glycero-3-phosphoglycerol (n-C16:1) transporter via facilitated diffusion (periplasm), no gene assigned.
- 2-Acyl-sn-glycero-3-phosphoglycerol (n-C18:0) [periplasm] => 2-Acyl-sn-glycero-3-phosphoglycerol (n-C18:0) [cytosol]. 2-Acyl-sn-glycero-3-phosphoglycerol (n-C18:0) transporter via facilitated diffusion (periplasm), no gene assigned.
- 2-Acyl-sn-glycero-3-phosphoglycerol (n-C18:1) [periplasm] => 2-Acyl-sn-glycero-3-phosphoglycerol (n-C18:1) [cytosol]. 2-Acyl-sn-glycero-3-phosphoglycerol (n-C18:1) transporter via facilitated diffusion (periplasm), no gene assigned.
- Phosphate [cytosol] + D-Glycerate 2-phosphate [periplasm] => D-Glycerate 2-phosphate [cytosol] + Phosphate [periplasm]. D Glycerate 2 phosphate phosphate antiporter periplasm, encoded by OB446_RS52070.
- H+ [periplasm] + 3,4-Dihydroxybenzoate [periplasm] <=> H+ [cytosol] + 3,4-Dihydroxybenzoate [cytosol]. 3,4DHBZ1t LPAREN pp RPAREN, encoded by OB446_RS36230.
- Phosphate [cytosol] + 3-Phospho-D-glycerate [periplasm] => 3-Phospho-D-glycerate [cytosol] + Phosphate [periplasm]. 3 Phospho D glycerate phosphate antiporter periplasm, encoded by OB446_RS52070.
- H+ [periplasm] + 4-Hydroxyphenylacetate [periplasm] => H+ [cytosol] + 4-Hydroxyphenylacetate [cytosol]. 4 hydroxyphenylacetate transport in via proton symport periplasm, encoded by treR or OB446_RS35860.
- Acetate [periplasm] + H+ [periplasm] <=> Acetate [cytosol] + H+ [cytosol]. Acetate reversible transport via proton symport (periplasm), encoded by WP_040736797.1.
- Adenine [periplasm] + H+ [periplasm] <=> Adenine [cytosol] + H+ [cytosol]. Adenine transport via proton symport (reversible) (periplasm), encoded by OB446_RS32795 or OB446_RS33270.
- ATP [cytosol] + H2O [cytosol] + D-Alanyl-D-alanine [periplasm] => ADP [cytosol] + D-Alanyl-D-alanine [cytosol] + H+ [cytosol] + Phosphate [cytosol]. D-alanyl-D-alanine (DalaDala) transport via ABC system (periplasm), no gene assigned.
- L-Arabinose [cytosol] + H+ [periplasm] => H+ [cytosol] + L-Arabinose [periplasm]. L-arabinose transport via proton antiport (periplasm), encoded by OB446_RS37355.
- Arsenite [cytosol] + Sodium [periplasm] => Sodium [cytosol] + Arsenite [periplasm]. Arsenite transporter via sodium antiport (periplasm), encoded by arsB.
- L-Aspartate [periplasm] + 2 H+ [periplasm] => L-Aspartate [cytosol] + 2 H+ [cytosol]. Aspartate transport via proton symport (2 H) (periplasm), encoded by WP_040736797.1.
- L-Aspartate [periplasm] + H+ [periplasm] => L-Aspartate [cytosol] + H+ [cytosol]. L-aspartate transport in via proton symport (periplasm), encoded by OB446_RS34455.
- H+ [periplasm] + Benzoate [periplasm] => H+ [cytosol] + Benzoate [cytosol]. Benzoate transport in via proton symport (periplasm), encoded by OB446_RS36230 or WP_040736797.1.
- Choline [periplasm] + H+ [periplasm] => Choline [cytosol] + H+ [cytosol]. Choline transport via proton symport (periplasm), encoded by WP_081505805.1.
- CO2 [periplasm] <=> CO2 [cytosol]. CO2 transporter via diffusion (periplasm), spontaneous (no gene).
- L-Carnitine [periplasm] + H+ [periplasm] <=> L-Carnitine [cytosol] + H+ [cytosol]. L-carnitine outward transport (H+ antiport), no gene assigned.
- Gamma-butyrobetaine [cytosol] + L-Carnitine [periplasm] => L-Carnitine [cytosol] + Gamma-butyrobetaine [periplasm]. Carnitine/butyrobetaine antiporter (periplasm), no gene assigned.
- Cytosine [periplasm] + H+ [periplasm] => Cytosine [cytosol] + H+ [cytosol]. Cytosine transport in via proton symport (periplasm), encoded by codB.
- Cytidine [periplasm] + H+ [periplasm] <=> Cytidine [cytosol] + H+ [cytosol]. Cytidine transport in via proton symport (periplasm), no gene assigned.
- D-Alanine [periplasm] + H+ [periplasm] => D-Alanine [cytosol] + H+ [cytosol]. D-alanine transport in via proton symport (periplasm), no gene assigned.
- H+ [periplasm] + D Arabinose [cytosol] => H+ [cytosol] + D Arabinose [periplasm]. D-arabinose transport via proton antiport (periplasm), encoded by WP_005543173.1 or OB446_RS37355.
- ATP [cytosol] + H2O [cytosol] + Ethanesulfonate [periplasm] => ADP [cytosol] + Ethanesulfonate [cytosol] + H+ [cytosol] + Phosphate [cytosol]. Ethanesulfonate transport via ABC system (periplasm), encoded by OB446_RS40915 and WP_005545624.1 and OB446_RS40925.
- Ethanol [periplasm] <=> Ethanol [cytosol]. Ethanol reversible transport via diffusion (periplasm), spontaneous (no gene).
- ATP [cytosol] + CoA [cytosol] + H+ [periplasm] + Isobutyrate [periplasm] => AMP [cytosol] + H+ [cytosol] + Diphosphate [cytosol] + Isobutyryl-CoA [cytosol]. Fatty-acid--CoA ligase (isobutanoate transport via vectoral Co-A coupling), no gene assigned.
- GTP [cytosol] + H2O [cytosol] + Fe2+ [periplasm] => Fe2+ [cytosol] + GDP [cytosol] + H+ [cytosol] + Phosphate [cytosol]. Iron (II) transport via ABC system (GTP) (periplasm), encoded by ylqF.
- GTP [cytosol] + H2O [cytosol] + Fe3+ [periplasm] => Fe3+ [cytosol] + GDP [cytosol] + H+ [cytosol] + Phosphate [cytosol]. Iron (III) transport via ABC system (GTP) (periplasm), encoded by ylqF.
- Enterochelin [cytosol] + H+ [periplasm] => H+ [cytosol] + Enterochelin [periplasm]. Enterochelin transport (secretion), no gene assigned.
- Fumarate [periplasm] + 2 H+ [periplasm] => Fumarate [cytosol] + 2 H+ [cytosol]. Fumarate transport via proton symport (2 H) (periplasm), encoded by WP_040736797.1.
- ATP [cytosol] + H2O [cytosol] + D-Galactose [periplasm] => ADP [cytosol] + D-Galactose [cytosol] + H+ [cytosol] + Phosphate [cytosol]. D-galactose transport via ABC system (periplasm) (EC 3.6.3.17), no gene assigned.
- D-Galacturonate [periplasm] + H+ [periplasm] <=> D-Galacturonate [cytosol] + H+ [cytosol]. D-galacturonate transport via proton symport, reversible (periplasm), encoded by WP_051135199.1.
- D-Gluconate [periplasm] + H+ [periplasm] <=> D-Gluconate [cytosol] + H+ [cytosol]. D-gluconate transport via proton symport, reversible (periplasm), encoded by OB446_RS36690.
- D-Glucuronate [periplasm] + H+ [periplasm] <=> D-Glucuronate [cytosol] + H+ [cytosol]. D-glucuronate transport via proton symport, reversible (periplasm), encoded by WP_051135199.1.
- 4-Aminobutanoate [cytosol] + L-Glutamate [periplasm] <=> L-Glutamate [cytosol] + 4-Aminobutanoate [periplasm]. 4-aminobutyrate/glutamate antiport (periplasm), encoded by WP_051135079.1.
- L-Glutamate [periplasm] + H+ [periplasm] <=> L-Glutamate [cytosol] + H+ [cytosol]. L-glutamate transport via proton symport, reversible (periplasm), encoded by OB446_RS34455.
- Glycerol [cytosol] <=> Glycerol [periplasm]. Glycerol transport via channel (periplasm), spontaneous (no gene).
- H2O [periplasm] <=> H2O [cytosol]. H2O transport via diffusion (periplasm), spontaneous (no gene).
- Myo-Inositol [periplasm] + Sodium [periplasm] => Myo-Inositol [cytosol] + Sodium [cytosol]. Na+/myo-inositol symporter (periplasm), encoded by OB446_RS33190.
- ATP [cytosol] + H2O [cytosol] + Isethionic acid [periplasm] => ADP [cytosol] + H+ [cytosol] + Isethionic acid [cytosol] + Phosphate [cytosol]. Isethionate transport via ABC system (periplasm), encoded by OB446_RS40915 and WP_005545624.1 and OB446_RS40925.
- Lactose [cytosol] + H+ [periplasm] => H+ [cytosol] + Lactose [periplasm]. Lactose transport via proton aniport (periplasm), encoded by OB446_RS37355 or OB446_RS46430.
- 2 H+ [periplasm] + L-Malate [periplasm] => 2 H+ [cytosol] + L-Malate [cytosol]. Malate transport via proton symport (2 H) (periplasm), encoded by WP_040736797.1.
- Methanol [periplasm] <=> Methanol [cytosol]. Methanol reversible transport via diffusion (periplasm), spontaneous (no gene).
- ATP [cytosol] + H2O [cytosol] + Methanesulfonate [periplasm] => ADP [cytosol] + H+ [cytosol] + Methanesulfonate [cytosol] + Phosphate [cytosol]. Methanesulfonate transport via ABC system (periplasm), encoded by OB446_RS40915 and WP_005545624.1 and OB446_RS40925.
- Nitrogen [periplasm] <=> Nitrogen [cytosol]. Nitrogen exchange, diffusion (periplasm), no gene assigned.
- 2 H+ [periplasm] + Oxaloacetate [periplasm] => 2 H+ [cytosol] + Oxaloacetate [cytosol]. Oxaloacetate transport via proton symport 2 H  periplasm, encoded by WP_040736797.1.
- 2 H+ [periplasm] + Orotate [periplasm] => 2 H+ [cytosol] + Orotate [cytosol]. Orotate transport via proton symport (2 H) (periplasm), encoded by WP_040736797.1.
- Formate [cytosol] + Oxalate [periplasm] <=> Oxalate [cytosol] + Formate [periplasm]. Oxalate:Formate antiporter (periplasm), encoded by OB446_RS37370.
- ATP [cytosol] + H2O [cytosol] + 1,2-didodecanoyl-sn-glycerol 3-phosphate [cytosol] => ADP [cytosol] + H+ [cytosol] + Phosphate [cytosol] + 1,2-didodecanoyl-sn-glycerol 3-phosphate [periplasm]. Phosphatidate transport via ABC system (n-C12:0, periplasm), encoded by OB446_RS34905 or OB446_RS51850.
- ATP [cytosol] + H2O [cytosol] + 1,2-ditetradecanoyl-sn-glycerol 3-phosphate [cytosol] => ADP [cytosol] + H+ [cytosol] + Phosphate [cytosol] + 1,2-ditetradecanoyl-sn-glycerol 3-phosphate [periplasm]. Phosphatidate transport via ABC system (n-C14:0, periplasm), encoded by OB446_RS34905 or OB446_RS51850.
- ATP [cytosol] + H2O [cytosol] + 1,2-dihexadecanoyl-sn-glycerol 3-phosphate [cytosol] => ADP [cytosol] + H+ [cytosol] + Phosphate [cytosol] + 1,2-dihexadecanoyl-sn-glycerol 3-phosphate [periplasm]. Phosphatidate transport via ABC system (n-C16:0, periplasm), encoded by OB446_RS34905 or OB446_RS51850.
- ATP [cytosol] + H2O [cytosol] + 1,2-dioctadecanoyl-sn-glycerol 3-phosphate [cytosol] => ADP [cytosol] + H+ [cytosol] + Phosphate [cytosol] + 1,2-dioctadecanoyl-sn-glycerol 3-phosphate [periplasm]. Phosphatidate transport via ABC system (n-C18:0, periplasm), encoded by OB446_RS34905 or OB446_RS51850.
- ATP [cytosol] + H2O [cytosol] + 1,2-dioctadec-11-enoyl-sn-glycerol 3-phosphate [cytosol] => ADP [cytosol] + H+ [cytosol] + Phosphate [cytosol] + 1,2-dioctadec-11-enoyl-sn-glycerol 3-phosphate [periplasm]. Phosphatidate transport via ABC system (n-C18:1, periplasm), encoded by OB446_RS34905 or OB446_RS51850.
- Sodium [periplasm] + Phenylacetic acid [periplasm] <=> Sodium [cytosol] + Phenylacetic acid [cytosol]. Phenylacetic acid transport via sodium symport MSF, no gene assigned.
- ATP [cytosol] + H2O [cytosol] + Phosphatidylethanolamine (didodecanoyl, n-C12:0) [cytosol] => ADP [cytosol] + H+ [cytosol] + Phosphate [cytosol] + Phosphatidylethanolamine (didodecanoyl, n-C12:0) [periplasm]. Phosphatidylethanolamine transport via ABC system (n-C12:0, periplasm), encoded by OB446_RS34905 or OB446_RS51850 or WP_005550979.1.
- ATP [cytosol] + H2O [cytosol] + Phosphatidylethanolamine (ditetradecanoyl, n-C14:0) [cytosol] => ADP [cytosol] + H+ [cytosol] + Phosphate [cytosol] + Phosphatidylethanolamine (ditetradecanoyl, n-C14:0) [periplasm]. Phosphatidylethanolamine transport via ABC system (n-C14:0, periplasm), encoded by OB446_RS34905 or OB446_RS51850.
- ATP [cytosol] + H2O [cytosol] + Phosphatidylethanolamine (ditetradec-7-enoyl, n-C14:1) [cytosol] => ADP [cytosol] + H+ [cytosol] + Phosphate [cytosol] + Phosphatidylethanolamine (ditetradec-7-enoyl, n-C14:1) [periplasm]. Phosphatidylethanolamine transport via ABC system (n-C14:1, periplasm), encoded by OB446_RS34905 or OB446_RS51850.
- ATP [cytosol] + H2O [cytosol] + Phosphatidylethanolamine (dihexadecanoyl, n-C16:0) [cytosol] => ADP [cytosol] + H+ [cytosol] + Phosphate [cytosol] + Phosphatidylethanolamine (dihexadecanoyl, n-C16:0) [periplasm]. Phosphatidylethanolamine transport via ABC system (n-C16:0, periplasm), encoded by OB446_RS34905 or OB446_RS51850 or WP_005550979.1.
- ATP [cytosol] + H2O [cytosol] + Phosphatidylethanolamine (dihexadec-9enoyl, n-C16:1) [cytosol] => ADP [cytosol] + H+ [cytosol] + Phosphate [cytosol] + Phosphatidylethanolamine (dihexadec-9enoyl, n-C16:1) [periplasm]. Phosphatidylethanolamine transport via ABC system (n-C16:1, periplasm), encoded by OB446_RS34905 or OB446_RS51850 or WP_005550979.1.
- ATP [cytosol] + H2O [cytosol] + Phosphatidylethanolamine (dioctadecanoyl, n-C18:0) [cytosol] => ADP [cytosol] + H+ [cytosol] + Phosphate [cytosol] + Phosphatidylethanolamine (dioctadecanoyl, n-C18:0) [periplasm]. Phosphatidylethanolamine transport via ABC system (n-C18:0, periplasm), encoded by OB446_RS34905 or OB446_RS51850 or WP_005550979.1.
- ATP [cytosol] + H2O [cytosol] + Phosphatidylethanolamine (dioctadec-11-enoyl, n-C18:1) [cytosol] => ADP [cytosol] + H+ [cytosol] + Phosphate [cytosol] + Phosphatidylethanolamine (dioctadec-11-enoyl, n-C18:1) [periplasm]. Phosphatidylethanolamine transport via ABC system (n-C18:1, periplasm), encoded by OB446_RS34905 or OB446_RS51850 or WP_005550979.1.
- Phosphate [cytosol] + Phosphoenolpyruvate [periplasm] => Phosphoenolpyruvate [cytosol] + Phosphate [periplasm]. Phosphoenolpyruvate phosphate antiporter periplasm, encoded by OB446_RS52070.
- Phosphoenolpyruvate [cytosol] + N-Acetyl-D-glucosamine [periplasm] => N-Acetyl-D-glucosamine 6-phosphate [cytosol] + Pyruvate [cytosol]. N-Acetyl-D-glucosamine transport via PEP:Pyr PTS  (periplasm), encoded by (OB446_RS33460 and OB446_RS33475 and ptsP) or (OB446_RS33475 and ptsP and WP_051135152.1).
- Phosphoenolpyruvate [cytosol] + N,N'-diacetylchitobiose [periplasm] => Diacetylchitobiose-6-phosphate [cytosol] + Pyruvate [cytosol]. Chitobiose transport via PEP:Pyr PTS (periplasm), encoded by ptsP.
- Phosphoenolpyruvate [cytosol] + D-Fructose [periplasm] => D-Fructose 1-phosphate [cytosol] + Pyruvate [cytosol]. D-fructose transport via PEP:Pyr PTS (periplasm), no gene assigned.
- ATP [cytosol] + H2O [cytosol] + Phosphatidylglycerol (ditetradecanoyl, n-C14:0) [cytosol] => ADP [cytosol] + H+ [cytosol] + Phosphate [cytosol] + Phosphatidylglycerol (ditetradecanoyl, n-C14:0) [periplasm]. Phosphatidylglycerol transport via ABC system (n-C14:0, periplasm), encoded by OB446_RS34905 or OB446_RS51850.
- ATP [cytosol] + H2O [cytosol] + Phosphatidylglycerol (dihexadecanoyl, n-C16:0) [cytosol] => ADP [cytosol] + H+ [cytosol] + Phosphate [cytosol] + Phosphatidylglycerol (dihexadecanoyl, n-C16:0) [periplasm]. Phosphatidylglycerol transport via ABC system (n-C16:0, periplasm), encoded by OB446_RS34905 or OB446_RS51850.
- ATP [cytosol] + H2O [cytosol] + Phosphatidylglycerol (dihexadec-9-enoyl, n-C16:1) [cytosol] => ADP [cytosol] + H+ [cytosol] + Phosphate [cytosol] + Phosphatidylglycerol (dihexadec-9-enoyl, n-C16:1) [periplasm]. Phosphatidylglycerol transport via ABC system (n-C16:1, periplasm), encoded by OB446_RS34905 or OB446_RS51850.
- ATP [cytosol] + H2O [cytosol] + Phosphatidylglycerol (dioctadecanoyl, n-C18:0) [cytosol] => ADP [cytosol] + H+ [cytosol] + Phosphate [cytosol] + Phosphatidylglycerol (dioctadecanoyl, n-C18:0) [periplasm]. Phosphatidylglycerol transport via ABC system (n-C18:0, periplasm), encoded by OB446_RS34905 or OB446_RS51850.
- ATP [cytosol] + H2O [cytosol] + Phosphatidylglycerol (dioctadec-11-enoyl, n-C18:1) [cytosol] => ADP [cytosol] + H+ [cytosol] + Phosphate [cytosol] + Phosphatidylglycerol (dioctadec-11-enoyl, n-C18:1) [periplasm]. Phosphatidylglycerol transport via ABC system (n-C18:1, periplasm), encoded by OB446_RS34905 or OB446_RS51850.
- ATP [cytosol] + H2O [cytosol] + Phosphatidylglycerophosphate (didodecanoyl, n-C12:0) [cytosol] => ADP [cytosol] + H+ [cytosol] + Phosphate [cytosol] + Phosphatidylglycerophosphate (didodecanoyl, n-C12:0) [periplasm]. Phosphatidylglycerophosphate transport via ABC system (n-C12:0, periplasm), encoded by OB446_RS34905 or OB446_RS51850 or WP_005550979.1.
- ATP [cytosol] + H2O [cytosol] + Phosphatidylglycerophosphate (ditetradecanoyl, n-C14:0) [cytosol] => ADP [cytosol] + H+ [cytosol] + Phosphate [cytosol] + Phosphatidylglycerophosphate (ditetradecanoyl, n-C14:0) [periplasm]. Phosphatidylglycerophosphate transport via ABC system (n-C14:0, periplasm), encoded by OB446_RS34905 or OB446_RS51850.
- ATP [cytosol] + H2O [cytosol] + Phosphatidylglycerophosphate (dihexadecanoyl, n-C16:0) [cytosol] => ADP [cytosol] + H+ [cytosol] + Phosphate [cytosol] + Phosphatidylglycerophosphate (dihexadecanoyl, n-C16:0) [periplasm]. Phosphatidylglycerophosphate transport via ABC system (n-C16:0, periplasm), encoded by OB446_RS34905 or OB446_RS51850 or WP_005550979.1.
- ATP [cytosol] + H2O [cytosol] + Phosphatidylglycerophosphate (dihexadec-9-enoyl, n-C16:1) [cytosol] => ADP [cytosol] + H+ [cytosol] + Phosphate [cytosol] + Phosphatidylglycerophosphate (dihexadec-9-enoyl, n-C16:1) [periplasm]. Phosphatidylglycerophosphate transport via ABC system (n-C16:1, periplasm), encoded by OB446_RS34905 or OB446_RS51850 or WP_005550979.1.
- ATP [cytosol] + H2O [cytosol] + Phosphatidylglycerophosphate (dioctadecanoyl, n-C18:0) [cytosol] => ADP [cytosol] + H+ [cytosol] + Phosphate [cytosol] + Phosphatidylglycerophosphate (dioctadecanoyl, n-C18:0) [periplasm]. Phosphatidylglycerophosphate transport via ABC system (n-C18:0, periplasm), encoded by OB446_RS34905 or OB446_RS51850 or WP_005550979.1.
- ATP [cytosol] + H2O [cytosol] + Phosphatidylglycerophosphate (dioctadec-11-enoyl, n-C18:1) [cytosol] => ADP [cytosol] + H+ [cytosol] + Phosphate [cytosol] + Phosphatidylglycerophosphate (dioctadec-11-enoyl, n-C18:1) [periplasm]. Phosphatidylglycerophosphate transport via ABC system (n-C18:1, periplasm), encoded by OB446_RS34905 or OB446_RS51850 or WP_005550979.1.
- ATP [cytosol] + H2O [cytosol] + Protoheme [cytosol] => ADP [cytosol] + H+ [cytosol] + Phosphate [cytosol] + Protoheme [periplasm]. Protoheme transport via ABC system (periplasm) (EC 3.6.3.41), encoded by tgt and yajC and secD.
- 3 Sodium [periplasm] + Phosphate [periplasm] => 3 Sodium [cytosol] + Phosphate [cytosol]. Phosphate transport in via three Na+ symporter (periplasm), encoded by OB446_RS61190.
- H+ [periplasm] + Propionate (n-C3:0) [periplasm] => H+ [cytosol] + Propionate (n-C3:0) [cytosol]. H+/Propionate symporter (periplasm), no gene assigned.
- ATP [cytosol] + H2O [cytosol] + Putrescine [periplasm] => ADP [cytosol] + H+ [cytosol] + Phosphate [cytosol] + Putrescine [cytosol]. Putrescine transport via ABC system (periplasm) (EC 3.6.3.31), encoded by OB446_RS60225.
- ATP [cytosol] + H2O [cytosol] + D-Ribose [periplasm] => ADP [cytosol] + H+ [cytosol] + Phosphate [cytosol] + D-Ribose [cytosol]. D-ribose transport via ABC system (periplasm) (EC 3.6.3.17), encoded by uvrA.
- H+ [periplasm] + L-Serine [periplasm] <=> H+ [cytosol] + L-Serine [cytosol]. L-serine reversible transport via proton symport (periplasm), encoded by OB446_RS51950.
- Sodium [periplasm] + L-Serine [periplasm] => Sodium [cytosol] + L-Serine [cytosol]. L-serine via sodium symport (periplasm), encoded by OB446_RS51355.
- ATP [cytosol] + H2O [cytosol] + Sulfite [periplasm] => ADP [cytosol] + H+ [cytosol] + Phosphate [cytosol] + Sulfite [cytosol]. Sulfite transport via ABC system (periplasm), encoded by OB446_RS47205 and OB446_RS58795 and cysT and cysW.
- Spermidine [cytosol] + H+ [periplasm] => H+ [cytosol] + Spermidine [periplasm]. Spermidine transport out via proton antiport (periplasm), encoded by OB446_RS51315.
- ATP [cytosol] + H2O [cytosol] + Taurine [periplasm] => ADP [cytosol] + H+ [cytosol] + Phosphate [cytosol] + Taurine [cytosol]. Taurine transport via ABC system (periplasm) (EC 3.6.3.36), encoded by OB446_RS40915 and WP_005545624.1 and OB446_RS40925.
- Sodium [periplasm] + L-Threonine [periplasm] => Sodium [cytosol] + L-Threonine [cytosol]. L-threonine  via sodium symport (periplasm), encoded by OB446_RS51355.
- H+ [periplasm] + 4-Hydroxybenzoate [periplasm] <=> 4-Hydroxybenzoate [cytosol] + H+ [cytosol]. UHBZ1t LPAREN pp RPAREN, encoded by OB446_RS36230.
- H+ [periplasm] + Uracil [periplasm] => H+ [cytosol] + Uracil [cytosol]. Uracil transport in via proton symport (periplasm), encoded by uraA.
- H+ [periplasm] + Arsenate [periplasm] <=> Arsenate [cytosol] + H+ [cytosol]. Arsenate reversible transport via symport (periplasm), no gene assigned.
- Arsenate [cytosol] + Sodium [periplasm] => Sodium [cytosol] + Arsenate [periplasm]. Arsenate transporter via sodium antiport (periplasm), encoded by arsB.
- ATP [cytosol] + H2O [cytosol] + Chromate [periplasm] => ADP [cytosol] + H+ [cytosol] + Phosphate [cytosol] + Chromate [cytosol]. Chromate transport via ABC system (periplasm), encoded by OB446_RS47205 and OB446_RS58795 and cysT and cysW.
- H+ [periplasm] + Chromate [cytosol] => H+ [cytosol] + Chromate [periplasm]. Chromate transport out via proton antiport (cytoplasm to periplasm), encoded by OB446_RS33915 and WP_005543335.1.
- ATP [cytosol] + L-Cysteine [cytosol] + H2O [cytosol] => ADP [cytosol] + H+ [cytosol] + Phosphate [cytosol] + L-Cysteine [periplasm]. L-cysteine export via ABC system (cytoplasm to periplasm) (EC 3.6.3.21), encoded by cydC and cydD.
- ATP [cytosol] + H2O [cytosol] + L-Cysteine [periplasm] => ADP [cytosol] + L-Cysteine [cytosol] + H+ [cytosol] + Phosphate [cytosol]. L-cysteine uptake via ABC system (periplasm) (EC 3.6.3.21), encoded by OB446_RS43170 and OB446_RS43175 and OB446_RS43180.
- L-Cysteine [cytosol] => L-Cysteine [periplasm]. L-cysteine export via facilitated transport, encoded by OB446_RS54030.
- ATP [cytosol] + Reduced glutathione [cytosol] + H2O [cytosol] => ADP [cytosol] + H+ [cytosol] + Phosphate [cytosol] + Reduced glutathione [periplasm]. Glutathione export via ABC system (cytoplasm to periplasm), encoded by WP_085981366.1 or (cydC and cydD).
- ATP [cytosol] + H2O [cytosol] + Reduced glutathione [periplasm] => ADP [cytosol] + Reduced glutathione [cytosol] + H+ [cytosol] + Phosphate [cytosol]. Reduced glutathione via ABC system (periplasm), no gene assigned.
- H+ [periplasm] + L-Lysine [periplasm] => H+ [cytosol] + L-Lysine [cytosol]. L-lysine transport in via proton symport (periplasm), encoded by OB446_RS36340.
- L-Lysine [cytosol] + H+ [periplasm] => H+ [cytosol] + L-Lysine [periplasm]. L-lysine transport out via proton antiport (cytoplasm to periplasm), encoded by WP_040735538.1.
- H+ [periplasm] + Melibiose [periplasm] => H+ [cytosol] + Melibiose [cytosol]. Melibiose transport in via symport (periplasm), no gene assigned.
- Melibiose [cytosol] + H+ [periplasm] => H+ [cytosol] + Melibiose [periplasm]. Melibiose transport in via antiport (periplasm), encoded by OB446_RS37355.
- 2 H+ [periplasm] + Succinate [periplasm] => 2 H+ [cytosol] + Succinate [cytosol]. Succinate transport via proton symport (2 H) (periplasm), encoded by WP_040736797.1.
- Succinate [cytosol] + H+ [periplasm] => H+ [cytosol] + Succinate [periplasm]. Succinate transport out via proton antiport (periplasm), no gene assigned.

Genes: OB446_RS52070, OB446_RS36230, treR, OB446_RS35860, OB446_RS33460, OB446_RS33475, ptsP, WP_051135152.1, WP_040736797.1, OB446_RS32795, OB446_RS33270, OB446_RS37355, arsB, OB446_RS34455, WP_081505805.1, OB446_RS47205, OB446_RS58795, cysT, cysW, OB446_RS33915, WP_005543335.1, codB, cydC, cydD, OB446_RS43170, OB446_RS43175, OB446_RS43180, OB446_RS54030, WP_005543173.1, OB446_RS40915, WP_005545624.1, OB446_RS40925, ylqF, WP_051135199.1, OB446_RS36690, WP_051135079.1, WP_085981366.1, OB446_RS33190, OB446_RS46430, OB446_RS36340, WP_040735538.1, OB446_RS37370, OB446_RS34905, OB446_RS51850, WP_005550979.1, tgt, yajC, secD, OB446_RS61190, OB446_RS60225, uvrA, OB446_RS51950, OB446_RS51355, OB446_RS51315, uraA